KBase model GCF_000968195.1: Tyrosine metabolism
Organism: Xenorhabdus doucetiae
9 reactions and 9 genes.
The model file names no subsystems; reactions are grouped by the subsystem or pathway that their identifiers have in BiGG, VMH, KEGG or MetaCyc, so a group may be only a fragment of its pathway.

reaction | equation | compartment | EC | gene rule | PMID
rxn02363_c0: 3-Hydroxyphenylacetate,NADH:oxygen oxidoreductase (3-hydroxylating) | NADH + O2 + H+ + 3-Hydroxyphenylacetate -> H2O + NAD + Homoprotocatechuate | cytosol | 1.14.13.3, 1.14.14.9 | XDD1_RS01995 and XDD1_RS04695 | -
rxn02366_c0: 3,4-Dihydroxyphenylacetate:oxygen 2,3-oxidoreductase (decyclizing) | O2 + Homoprotocatechuate -> H+ + 5-Carboxymethyl-2-hydroxymuconic semialdehyde | cytosol | 1.13.11.15 | XDD1_RS04740 | -
rxn03055_c0: 5-carboxymethyl-2-hydroxymuconic-semialdehyde:NAD+ oxidoreductase | H2O + NAD + 5-Carboxymethyl-2-hydroxymuconic semialdehyde -> NADH + 2 H+ + 5-Carboxymethyl-2-hydroxymuconate | cytosol | 1.1.1.312, 1.2.1.45, 1.2.1.60 | XDD1_RS04745 | -
rxn03040_c0: 5-Carboxymethyl-2-hydroxymuconate delta2,delta4-2-oxo,delta3-isomerase | 5-Carboxymethyl-2-hydroxymuconate <-> 5-Carboxy-2-oxohept-3-enedioate | cytosol | 5.3.3.10 | XDD1_RS04735 | -
rxn03041_c0: 5-Oxopent-3-ene-1,2,5-tricarboxylate carboxy-lyase | H+ + 5-Carboxy-2-oxohept-3-enedioate -> CO2 + 2-Hydroxyhepta-2,4-dienedioate | cytosol | 4.1.1.68 | XDD1_RS04750 and XDD1_RS04755 | -
rxn02885_c0: rxn02885 | 2-Hydroxyhepta-2,4-dienedioate -> 2-Oxohept-3-enedioate | cytosol | 5.3.2.M1, 5.3.3.- | XDD1_RS04750 and XDD1_RS04755 | -
rxn00529_c0: L-tyrosine carboxy-lyase (tyramine-forming) | H+ + L-Tyrosine -> CO2 + Tyramine | cytosol | 4.1.1.25, 4.1.1.28 | XDD1_RS17080 | -
rxn02883_c0: rxn02883 | 2,4-Dihydroxyhept-2-enedioate -> H2O + 2-Oxohept-3-enedioate | cytosol | 4.2.1.- | XDD1_RS04725 | -
rxn01945_c0: 4-hydroxyphenylacetate,NADH:oxygen oxidoreductase (3-hydroxylating) | NADH + O2 + H+ + 4-Hydroxyphenylacetate -> H2O + NAD + Homoprotocatechuate | cytosol | 1.14.13.3, 1.14.14.9 | XDD1_RS01995 and XDD1_RS04695 | -

Genes: XDD1_RS04750, XDD1_RS04755, XDD1_RS04735, XDD1_RS04740, XDD1_RS04745, XDD1_RS01995, XDD1_RS04695, XDD1_RS17080, XDD1_RS04725